# Biosynthesis of secondary metabolites - Persephonella marina (part 1 of 2)
KEGG pathway pmx01110
Organism: Persephonella marina (Prokaryotes > Bacteria > Aquificota > Persephonella)
Genes are placed on KEGG's reference pathway by orthology. The organism may not use every step.
Class: Pathway map

[Valine/isoleucine biosynthesis, pyruvate => valine / 2-oxobutanoate => isoleucine (module M00019, complete in this genome)]
(1) Pyruvate <=> (S)-2-Acetolactate. (S)-2-Acetolactate + CO2 <=> 2 Pyruvate (R00226, EC 2.2.1.6). Catalysed by acetolactate synthase I/II/III large subunit: ilvB (PERMA_0158); acetolactate synthase I/III small subunit: ilvN (PERMA_0157).
(2) (S)-2-Acetolactate <=> 3-Hydroxy-3-methyl-2-oxobutanoic acid (R05071, EC 1.1.1.86). Catalysed by ketol-acid reductoisomerase: ilvC (PERMA_0155).
(3) 3-Hydroxy-3-methyl-2-oxobutanoic acid <=> (R)-2,3-Dihydroxy-3-methylbutanoate. (R)-2,3-Dihydroxy-3-methylbutanoate + NADP+ <=> 3-Hydroxy-3-methyl-2-oxobutanoic acid + NADPH + H+ (R04440, EC 1.1.1.86). Catalysed by ketol-acid reductoisomerase: ilvC.
Alternative to steps 2-3: (S)-2-Acetolactate => (R)-2,3-Dihydroxy-3-methylbutanoate. (R)-2,3-Dihydroxy-3-methylbutanoate + NADP+ <=> (S)-2-Acetolactate + NADPH + H+ (R04439, EC 1.1.1.86). Catalysed by ketol-acid reductoisomerase: ilvC.
(4) (R)-2,3-Dihydroxy-3-methylbutanoate <=> 3-Methyl-2-oxobutanoic acid. (R)-2,3-Dihydroxy-3-methylbutanoate <=> 3-Methyl-2-oxobutanoic acid + H2O (R04441, EC 4.2.1.9). Catalysed by dihydroxy-acid dehydratase: ilvD (PERMA_0558).
(5) 3-Methyl-2-oxobutanoic acid <=> L-Valine. L-Valine + 2-Oxoglutarate <=> 3-Methyl-2-oxobutanoic acid + L-Glutamate (R01214, EC 2.6.1.42). Catalysed by branched-chain amino acid aminotransferase: ilvE (PERMA_1229).
(6) New starting compound: 2-Oxobutanoate <=> (S)-2-Aceto-2-hydroxybutanoate. Pyruvate + 2-Oxobutanoate <=> (S)-2-Aceto-2-hydroxybutanoate + CO2 (R08648, EC 2.2.1.6). Catalysed by acetolactate synthase I/II/III large subunit: ilvB; acetolactate synthase I/III small subunit: ilvN.
(7) (S)-2-Aceto-2-hydroxybutanoate <=> (R)-3-Hydroxy-3-methyl-2-oxopentanoate (R05069, EC 1.1.1.86). Catalysed by ketol-acid reductoisomerase: ilvC.
(8) (R)-3-Hydroxy-3-methyl-2-oxopentanoate <=> (R)-2,3-Dihydroxy-3-methylpentanoate. (R)-2,3-Dihydroxy-3-methylpentanoate + NADP+ <=> (R)-3-Hydroxy-3-methyl-2-oxopentanoate + NADPH + H+ (R05068, EC 1.1.1.86). Catalysed by ketol-acid reductoisomerase: ilvC.
(9) (R)-2,3-Dihydroxy-3-methylpentanoate <=> (S)-3-Methyl-2-oxopentanoic acid. (R)-2,3-Dihydroxy-3-methylpentanoate <=> (S)-3-Methyl-2-oxopentanoic acid + H2O (R05070, EC 4.2.1.9). Catalysed by dihydroxy-acid dehydratase: ilvD.
(10) (S)-3-Methyl-2-oxopentanoic acid <=> L-Isoleucine. L-Isoleucine + 2-Oxoglutarate <=> (S)-3-Methyl-2-oxopentanoic acid + L-Glutamate (R02199, EC 2.6.1.42). Catalysed by branched-chain amino acid aminotransferase: ilvE.

[Lysine biosynthesis, DAP aminotransferase pathway, aspartate => lysine (module M00527, complete in this genome)]
(1) L-Aspartate <=> 4-Phospho-L-aspartate. ATP + L-Aspartate <=> ADP + 4-Phospho-L-aspartate (R00480, EC 2.7.2.4). Catalysed by aspartate kinase: PERMA_1634.
(2) 4-Phospho-L-aspartate <=> L-Aspartate 4-semialdehyde. L-Aspartate 4-semialdehyde + Orthophosphate + NADP+ <=> 4-Phospho-L-aspartate + NADPH + H+ (R02291, EC 1.2.1.11). Catalysed by aspartate-semialdehyde dehydrogenase: asd (PERMA_0373).
(3) L-Aspartate 4-semialdehyde <=> (2S,4S)-4-Hydroxy-2,3,4,5-tetrahydrodipicolinate. L-Aspartate 4-semialdehyde + Pyruvate <=> (2S,4S)-4-Hydroxy-2,3,4,5-tetrahydrodipicolinate + H2O (R10147, EC 4.3.3.7). Catalysed by 4-hydroxy-tetrahydrodipicolinate synthase: dapA (PERMA_0058).
(4) (2S,4S)-4-Hydroxy-2,3,4,5-tetrahydrodipicolinate <=> 2,3,4,5-Tetrahydrodipicolinate. 2,3,4,5-Tetrahydrodipicolinate + NAD+ + H2O <=> (2S,4S)-4-Hydroxy-2,3,4,5-tetrahydrodipicolinate + NADH + H+ (R04198, EC 1.17.1.8). Catalysed by 4-hydroxy-tetrahydrodipicolinate reductase: dapB (PERMA_0454). Alternatively: 2,3,4,5-Tetrahydrodipicolinate + NADP+ + H2O <=> (2S,4S)-4-Hydroxy-2,3,4,5-tetrahydrodipicolinate + NADPH + H+ (R04199, EC 1.17.1.8). Catalysed by 4-hydroxy-tetrahydrodipicolinate reductase: dapB.
(5) 2,3,4,5-Tetrahydrodipicolinate <=> LL-2,6-Diaminoheptanedioate. LL-2,6-Diaminoheptanedioate + 2-Oxoglutarate <=> 2,3,4,5-Tetrahydrodipicolinate + L-Glutamate + H2O (R07613, EC 2.6.1.83). Catalysed by LL-diaminopimelate aminotransferase: dapC (PERMA_0766).
(6) LL-2,6-Diaminoheptanedioate <=> meso-2,6-Diaminoheptanedioate (R02735, EC 5.1.1.7). Catalysed by diaminopimelate epimerase: dapF (PERMA_1018).
(7) meso-2,6-Diaminoheptanedioate <=> L-Lysine. meso-2,6-Diaminoheptanedioate <=> L-Lysine + CO2 (R00451, EC 4.1.1.20). Catalysed by diaminopimelate decarboxylase: PERMA_0884, lysA (PERMA_1389).

[Tryptophan biosynthesis, chorismate => tryptophan (module M00023, complete in this genome)]
(1) Chorismate <=> Anthranilate. Chorismate + Ammonia <=> Anthranilate + Pyruvate + H2O (R00985, EC 4.1.3.27). Catalysed by anthranilate synthase component I: trpE (PERMA_0276); anthranilate synthase component II: PERMA_1560. Alternatively: Chorismate + L-Glutamine <=> Anthranilate + Pyruvate + L-Glutamate (R00986, EC 4.1.3.27). Catalysed by anthranilate synthase component I: trpE; anthranilate synthase component II: PERMA_1560.
(2) Anthranilate <=> N-(5-Phospho-D-ribosyl)anthranilate. N-(5-Phospho-D-ribosyl)anthranilate + Diphosphate <=> Anthranilate + 5-Phospho-alpha-D-ribose 1-diphosphate (R01073, EC 2.4.2.18). Catalysed by anthranilate phosphoribosyltransferase: PERMA_1239, trpD (PERMA_1396).
(3) N-(5-Phospho-D-ribosyl)anthranilate <=> 1-(2-Carboxyphenylamino)-1-deoxy-D-ribulose 5-phosphate (R03509, EC 5.3.1.24). Catalysed by phosphoribosylanthranilate isomerase: trpF (PERMA_0501).
(4) 1-(2-Carboxyphenylamino)-1-deoxy-D-ribulose 5-phosphate <=> Indoleglycerol phosphate. 1-(2-Carboxyphenylamino)-1-deoxy-D-ribulose 5-phosphate <=> Indoleglycerol phosphate + CO2 + H2O (R03508, EC 4.1.1.48). Catalysed by indole-3-glycerol phosphate synthase: trpC (PERMA_0936).
(5) Indoleglycerol phosphate <=> L-Tryptophan. L-Serine + Indoleglycerol phosphate <=> L-Tryptophan + D-Glyceraldehyde 3-phosphate + H2O (R02722, EC 4.2.1.20). Catalysed by tryptophan synthase alpha chain: trpA (PERMA_1327); tryptophan synthase beta chain: trpB (PERMA_0573); tryptophan synthase beta chain: PERMA_0647.

[Threonine biosynthesis, aspartate => homoserine => threonine (module M00018, complete in this genome)]
(1) L-Aspartate <=> 4-Phospho-L-aspartate. Reaction R00480 (PERMA_1634), as in step 1 of module M00527.
(2) 4-Phospho-L-aspartate <=> L-Aspartate 4-semialdehyde. Reaction R02291 (asd), as in step 2 of module M00527.
(3) L-Aspartate 4-semialdehyde <=> L-Homoserine. L-Homoserine + NAD+ <=> L-Aspartate 4-semialdehyde + NADH + H+ (R01773, EC 1.1.1.3). Catalysed by homoserine dehydrogenase: PERMA_1054. Alternatively: L-Homoserine + NADP+ <=> L-Aspartate 4-semialdehyde + NADPH + H+ (R01775, EC 1.1.1.3). Catalysed by homoserine dehydrogenase: PERMA_1054.
(4) L-Homoserine <=> O-Phospho-L-homoserine. ATP + L-Homoserine <=> ADP + O-Phospho-L-homoserine (R01771, EC 2.7.1.39). Catalysed by homoserine kinase: thrB (PERMA_1085).
(5) O-Phospho-L-homoserine <=> L-Threonine. O-Phospho-L-homoserine + H2O <=> L-Threonine + Orthophosphate (R01466, EC 4.2.3.1). Catalysed by threonine synthase: thrC_1 (PERMA_0223), thrC_2 (PERMA_0257).

[Pantothenate biosynthesis, valine/L-aspartate => pantothenate (module M00119, complete in this genome)]
(1) L-Valine <=> 3-Methyl-2-oxobutanoic acid. Reaction R01214 (ilvE), as in step 5 of module M00019.
(2) 3-Methyl-2-oxobutanoic acid <=> 2-Dehydropantoate. 5,10-Methylenetetrahydrofolate + 3-Methyl-2-oxobutanoic acid + H2O <=> Tetrahydrofolate + 2-Dehydropantoate (R01226, EC 2.1.2.11). Catalysed by 3-methyl-2-oxobutanoate hydroxymethyltransferase: panB (PERMA_1684).
(3) 2-Dehydropantoate <=> (R)-Pantoate. (R)-Pantoate + NADP+ <=> 2-Dehydropantoate + NADPH + H+ (R02472, EC 1.1.1.169). Catalysed by 2-dehydropantoate 2-reductase: panE (PERMA_0258).
(4) New starting compound: L-Aspartate <=> beta-Alanine. L-Aspartate <=> beta-Alanine + CO2 (R00489, EC 4.1.1.11). Catalysed by aspartate 1-decarboxylase: panD (PERMA_1512).
(5) (R)-Pantoate + beta-Alanine <=> Pantothenate. ATP + (R)-Pantoate + beta-Alanine <=> AMP + Diphosphate + Pantothenate (R02473, EC 6.3.2.1). Catalysed by pantoate--beta-alanine ligase: panC (PERMA_1115).

[Leucine biosynthesis, 2-oxoisovalerate => 2-oxoisocaproate (module M00432, complete in this genome)]
(1) 3-Methyl-2-oxobutanoic acid + Acetyl-CoA <=> alpha-Isopropylmalate. alpha-Isopropylmalate + CoA <=> Acetyl-CoA + 3-Methyl-2-oxobutanoic acid + H2O (R01213, EC 2.3.3.13). Catalysed by 2-isopropylmalate synthase: leuA (PERMA_0913), PERMA_1079.
(2) alpha-Isopropylmalate <=> (2R,3S)-3-Isopropylmalate. alpha-Isopropylmalate <=> 2-Isopropylmaleate + H2O (R03968, EC 4.2.1.33). Catalysed by 3-isopropylmalate/(R)-2-methylmalate dehydratase large subunit: leuC (PERMA_1717); 3-isopropylmalate/(R)-2-methylmalate dehydratase small subunit: leuD (PERMA_0505). Then: (2R,3S)-3-Isopropylmalate <=> 2-Isopropylmaleate + H2O (R04001, EC 4.2.1.33). Catalysed by 3-isopropylmalate/(R)-2-methylmalate dehydratase large subunit: leuC; 3-isopropylmalate/(R)-2-methylmalate dehydratase small subunit: leuD.
(3) (2R,3S)-3-Isopropylmalate => 4-Methyl-2-oxopentanoate. (2R,3S)-3-Isopropylmalate + NAD+ <=> (2S)-2-Isopropyl-3-oxosuccinate + NADH + H+ (R04426, EC 1.1.1.85). Catalysed by 3-isopropylmalate dehydrogenase: leuB (PERMA_0387). Then: 4-Methyl-2-oxopentanoate + CO2 <=> (2S)-2-Isopropyl-3-oxosuccinate (R01652). Non-enzymatic.

[Histidine biosynthesis, PRPP => histidine (module M00026, partly present)]
(1) 5-Phospho-alpha-D-ribose 1-diphosphate <=> 1-(5-Phospho-D-ribosyl)-ATP. 1-(5-Phospho-D-ribosyl)-ATP + Diphosphate <=> ATP + 5-Phospho-alpha-D-ribose 1-diphosphate (R01071, EC 2.4.2.17). Catalysed by ATP phosphoribosyltransferase: hisG (PERMA_1393); ATP phosphoribosyltransferase regulatory subunit: PERMA_0344.
(2) 1-(5-Phospho-D-ribosyl)-ATP <=> Phosphoribosyl-AMP. 1-(5-Phospho-D-ribosyl)-ATP + H2O <=> Phosphoribosyl-AMP + Diphosphate (R04035, EC 3.6.1.31). Catalysed by phosphoribosyl-AMP cyclohydrolase / phosphoribosyl-ATP pyrophosphohydrolase: PERMA_0366.
(3) Phosphoribosyl-AMP <=> 5-(5-Phospho-D-ribosylaminoformimino)-1-(5-phosphoribosyl)-imidazole-4-carboxamide. Phosphoribosyl-AMP + H2O <=> 5-(5-Phospho-D-ribosylaminoformimino)-1-(5-phosphoribosyl)-imidazole-4-carboxamide (R04037, EC 3.5.4.19). Catalysed by phosphoribosyl-AMP cyclohydrolase / phosphoribosyl-ATP pyrophosphohydrolase: PERMA_0366.
(4) 5-(5-Phospho-D-ribosylaminoformimino)-1-(5-phosphoribosyl)-imidazole-4-carboxamide <=> N-(5'-Phospho-D-1'-ribulosylformimino)-5-amino-1-(5''-phospho-D-ribosyl)-4-imidazolecarboxamide (R04640, EC 5.3.1.16). Catalysed by phosphoribosylformimino-5-aminoimidazole carboxamide ribotide isomerase: hisA (PERMA_1646).
(5) N-(5'-Phospho-D-1'-ribulosylformimino)-5-amino-1-(5''-phospho-D-ribosyl)-4-imidazolecarboxamide <=> D-erythro-1-(Imidazol-4-yl)glycerol 3-phosphate. N-(5'-Phospho-D-1'-ribulosylformimino)-5-amino-1-(5''-phospho-D-ribosyl)-4-imidazolecarboxamide + L-Glutamine <=> D-erythro-1-(Imidazol-4-yl)glycerol 3-phosphate + 1-(5'-Phosphoribosyl)-5-amino-4-imidazolecarboxamide + L-Glutamate (R04558, EC 4.3.2.10). Catalysed by imidazole glycerol-phosphate synthase subunit HisF: hisF (PERMA_0864); imidazole glycerol-phosphate synthase subunit HisH: hisH (PERMA_1328).
(6) D-erythro-1-(Imidazol-4-yl)glycerol 3-phosphate <=> 3-(Imidazol-4-yl)-2-oxopropyl phosphate. D-erythro-1-(Imidazol-4-yl)glycerol 3-phosphate <=> 3-(Imidazol-4-yl)-2-oxopropyl phosphate + H2O (R03457, EC 4.2.1.19). Catalysed by imidazoleglycerol-phosphate dehydratase: hisB (PERMA_0544).
(7) 3-(Imidazol-4-yl)-2-oxopropyl phosphate <=> L-Histidinol phosphate. L-Histidinol phosphate + 2-Oxoglutarate <=> 3-(Imidazol-4-yl)-2-oxopropyl phosphate + L-Glutamate (R03243, EC 2.6.1.9). Catalysed by histidinol-phosphate aminotransferase: hisC_1 (PERMA_1118), hisC_2 (PERMA_1926).
(8) L-Histidinol phosphate <=> L-Histidinol. Reaction R03013. No gene is listed for this step.
(9) L-Histidinol <=> L-Histidinal. L-Histidinol + NAD+ <=> L-Histidinal + NADH + H+ (R03012, EC 1.1.1.23). Catalysed by histidinol dehydrogenase: hisD (PERMA_1846).
(10) L-Histidinal <=> L-Histidine. L-Histidinal + H2O + NAD+ <=> L-Histidine + NADH + H+ (R01163, EC 1.1.1.23). Catalysed by histidinol dehydrogenase: hisD.

[Riboflavin biosynthesis, plants and bacteria, GTP => riboflavin/FMN/FAD (module M00125, partly present)]
(1) GTP <=> 2,5-Diamino-6-(5-phospho-D-ribosylamino)pyrimidin-4(3H)-one. GTP + 4 H2O <=> Formate + 2,5-Diamino-6-(5-phospho-D-ribosylamino)pyrimidin-4(3H)-one + 2 Orthophosphate (R00425, EC 3.5.4.25). Catalysed by 3,4-dihydroxy 2-butanone 4-phosphate synthase / GTP cyclohydrolase II: PERMA_1569.
(2) 2,5-Diamino-6-(5-phospho-D-ribosylamino)pyrimidin-4(3H)-one <=> 5-Amino-6-(5'-phosphoribosylamino)uracil. 2,5-Diamino-6-(5-phospho-D-ribosylamino)pyrimidin-4(3H)-one + H2O <=> 5-Amino-6-(5'-phosphoribosylamino)uracil + Ammonia (R03459, EC 3.5.4.26). Catalysed by diaminohydroxyphosphoribosylaminopyrimidine deaminase / 5-amino-6-(5-phosphoribosylamino)uracil reductase: ribD (PERMA_1907).
(3) 5-Amino-6-(5'-phosphoribosylamino)uracil <=> 5-Amino-6-(5'-phospho-D-ribitylamino)uracil. 5-Amino-6-(5'-phospho-D-ribitylamino)uracil + NADP+ <=> 5-Amino-6-(5'-phosphoribosylamino)uracil + NADPH + H+ (R03458, EC 1.1.1.193). Catalysed by diaminohydroxyphosphoribosylaminopyrimidine deaminase / 5-amino-6-(5-phosphoribosylamino)uracil reductase: ribD.
(4) 5-Amino-6-(5'-phospho-D-ribitylamino)uracil <=> 5-Amino-6-(1-D-ribitylamino)uracil. Reaction R07280. No gene is listed for this step.
(5) New starting compound: D-Ribulose 5-phosphate <=> L-3,4-Dihydroxybutan-2-one 4-phosphate. D-Ribulose 5-phosphate <=> L-3,4-Dihydroxybutan-2-one 4-phosphate + Formate (R07281, EC 4.1.99.12). Catalysed by 3,4-dihydroxy 2-butanone 4-phosphate synthase / GTP cyclohydrolase II: PERMA_1569.
(6) 5-Amino-6-(1-D-ribitylamino)uracil + L-3,4-Dihydroxybutan-2-one 4-phosphate <=> 6,7-Dimethyl-8-(D-ribityl)lumazine. 5-Amino-6-(1-D-ribitylamino)uracil + L-3,4-Dihydroxybutan-2-one 4-phosphate <=> 6,7-Dimethyl-8-(D-ribityl)lumazine + 2 H2O + Orthophosphate (R04457, EC 2.5.1.78). Catalysed by 6,7-dimethyl-8-ribityllumazine synthase: ribH (PERMA_0061).
(7) 6,7-Dimethyl-8-(D-ribityl)lumazine <=> Riboflavin. 2 6,7-Dimethyl-8-(D-ribityl)lumazine <=> Riboflavin + 5-Amino-6-(1-D-ribitylamino)uracil (R00066, EC 2.5.1.9). Catalysed by riboflavin synthase: ribE (PERMA_1899).
(8) Riboflavin <=> FMN. ATP + Riboflavin <=> ADP + FMN (R00549, EC 2.7.1.26). Catalysed by riboflavin kinase / FMN adenylyltransferase: ribF (PERMA_1970).
(9) FMN <=> FAD. ATP + FMN <=> Diphosphate + FAD (R00161, EC 2.7.7.2). Catalysed by riboflavin kinase / FMN adenylyltransferase: ribF.

[Heme biosynthesis, plants and bacteria, glutamate => heme (module M00121, partly present)]
(1) L-Glutamate <=> L-Glutamyl-tRNA(Glu). Reaction R05578. No gene is listed for this step.
(2) L-Glutamyl-tRNA(Glu) <=> (S)-4-Amino-5-oxopentanoate. L-Glutamyl-tRNA(Glu) + NADPH + H+ <=> (S)-4-Amino-5-oxopentanoate + tRNA(Glu) + NADP+ (R04109, EC 1.2.1.70). Catalysed by glutamyl-tRNA reductase: hemA (PERMA_1726).
(3) (S)-4-Amino-5-oxopentanoate <=> 5-Aminolevulinate. 5-Aminolevulinate <=> (S)-4-Amino-5-oxopentanoate (R02272, EC 5.4.3.8). Catalysed by glutamate-1-semialdehyde 2,1-aminomutase: hemL (PERMA_1058).
(4) 5-Aminolevulinate <=> Porphobilinogen. 2 5-Aminolevulinate <=> Porphobilinogen + 2 H2O (R00036, EC 4.2.1.24). Catalysed by porphobilinogen synthase: hemB (PERMA_0460).
(5) Porphobilinogen <=> Hydroxymethylbilane. 4 Porphobilinogen + H2O <=> Hydroxymethylbilane + 4 Ammonia (R00084, EC 2.5.1.61). Catalysed by hydroxymethylbilane synthase: hemC (PERMA_0444).
(6) Hydroxymethylbilane <=> Uroporphyrinogen III. Hydroxymethylbilane <=> Uroporphyrinogen III + H2O (R03165, EC 4.2.1.75). Catalysed by uroporphyrinogen-III synthase: hemD (PERMA_1098).
(7) Uroporphyrinogen III <=> Coproporphyrinogen III. Uroporphyrinogen III <=> Coproporphyrinogen III + 4 CO2 (R03197, EC 4.1.1.37). Catalysed by uroporphyrinogen decarboxylase: hemE (PERMA_0946).
(8) Coproporphyrinogen III <=> Protoporphyrinogen IX. Coproporphyrinogen III + 2 S-Adenosyl-L-methionine <=> Protoporphyrinogen IX + 2 CO2 + 2 L-Methionine + 2 5'-Deoxyadenosine (R06895, EC 1.3.98.3). Catalysed by oxygen-independent coproporphyrinogen III oxidase: hemN (PERMA_1329).
(9) Protoporphyrinogen IX => Protoporphyrin. Protoporphyrinogen IX + 3 Acceptor <=> Protoporphyrin + 3 Reduced acceptor (R12605, EC 1.3.99.-). Catalysed by protoporphyrinogen IX oxidase: PERMA_0389.
(10) Protoporphyrin <=> Heme. Protoporphyrin + Fe2+ <=> Heme + 2 H+ (R00310, EC 4.98.1.1). Catalysed by protoporphyrin/coproporphyrin ferrochelatase: hemH (PERMA_1671).

[C5 isoprenoid biosynthesis, non-mevalonate pathway (module M00096, partly present)]
(1) D-Glyceraldehyde 3-phosphate + Pyruvate <=> 1-Deoxy-D-xylulose 5-phosphate. Pyruvate + D-Glyceraldehyde 3-phosphate <=> 1-Deoxy-D-xylulose 5-phosphate + CO2 (R05636, EC 2.2.1.7). Catalysed by 1-deoxy-D-xylulose-5-phosphate synthase: dxs (PERMA_0368).
(2) 1-Deoxy-D-xylulose 5-phosphate <=> 2-C-Methyl-D-erythritol 4-phosphate. 2-C-Methyl-D-erythritol 4-phosphate + NADP+ <=> 1-Deoxy-D-xylulose 5-phosphate + NADPH + H+ (R05688, EC 1.1.1.267). Catalysed by 1-deoxy-D-xylulose-5-phosphate reductoisomerase: dxr (PERMA_0141).
(3) 2-C-Methyl-D-erythritol 4-phosphate <=> 4-(Cytidine 5'-diphospho)-2-C-methyl-D-erythritol. 2-C-Methyl-D-erythritol 4-phosphate + CTP <=> 4-(Cytidine 5'-diphospho)-2-C-methyl-D-erythritol + Diphosphate (R05633, EC 2.7.7.60). Catalysed by 2-C-methyl-D-erythritol 4-phosphate cytidylyltransferase: ispD (PERMA_1159).
(4) 4-(Cytidine 5'-diphospho)-2-C-methyl-D-erythritol <=> 2-Phospho-4-(cytidine 5'-diphospho)-2-C-methyl-D-erythritol. 4-(Cytidine 5'-diphospho)-2-C-methyl-D-erythritol + ATP <=> 2-Phospho-4-(cytidine 5'-diphospho)-2-C-methyl-D-erythritol + ADP (R05634, EC 2.7.1.148). Catalysed by 4-diphosphocytidyl-2-C-methyl-D-erythritol kinase: ispE (PERMA_1286).
(5) 2-Phospho-4-(cytidine 5'-diphospho)-2-C-methyl-D-erythritol <=> 2-C-Methyl-D-erythritol 2,4-cyclodiphosphate. 2-Phospho-4-(cytidine 5'-diphospho)-2-C-methyl-D-erythritol <=> 2-C-Methyl-D-erythritol 2,4-cyclodiphosphate + CMP (R05637, EC 4.6.1.12). Catalysed by 2-C-methyl-D-erythritol 2,4-cyclodiphosphate synthase: ispF (PERMA_1106).
(6) 2-C-Methyl-D-erythritol 2,4-cyclodiphosphate <=> 1-Hydroxy-2-methyl-2-butenyl 4-diphosphate. 2-C-Methyl-D-erythritol 2,4-cyclodiphosphate + 2 Reduced ferredoxin <=> 1-Hydroxy-2-methyl-2-butenyl 4-diphosphate + H2O + 2 Oxidized ferredoxin (R08689, EC 1.17.7.1). Catalysed by (E)-4-hydroxy-3-methylbut-2-enyl-diphosphate synthase: ispG (PERMA_1514). Alternatively: 1-Hydroxy-2-methyl-2-butenyl 4-diphosphate + H2O + Oxidized flavodoxin <=> 2-C-Methyl-D-erythritol 2,4-cyclodiphosphate + Reduced flavodoxin (R10859, EC 1.17.7.3). Catalysed by (E)-4-hydroxy-3-methylbut-2-enyl-diphosphate synthase: ispG.
(7) 1-Hydroxy-2-methyl-2-butenyl 4-diphosphate <=> Isopentenyl diphosphate. 1-Hydroxy-2-methyl-2-butenyl 4-diphosphate + 2 Reduced ferredoxin + 2 H+ <=> Isopentenyl diphosphate + 2 Oxidized ferredoxin + H2O (R05884, EC 1.17.7.4). Catalysed by 4-hydroxy-3-methylbut-2-en-1-yl diphosphate reductase: ispH (PERMA_0082).
(8) Isopentenyl diphosphate <=> Dimethylallyl diphosphate. Reaction R01123. No gene is listed for this step.

[Siroheme biosynthesis, glutamyl-tRNA => siroheme (module M00846, partly present)]
(1) L-Glutamyl-tRNA(Glu) <=> (S)-4-Amino-5-oxopentanoate. Reaction R04109 (hemA), as in step 2 of module M00121.
(2) (S)-4-Amino-5-oxopentanoate <=> 5-Aminolevulinate. Reaction R02272 (hemL), as in step 3 of module M00121.
(3) 5-Aminolevulinate <=> Porphobilinogen. Reaction R00036 (hemB), as in step 4 of module M00121.
(4) Porphobilinogen <=> Hydroxymethylbilane. Reaction R00084 (hemC), as in step 5 of module M00121.
(5) Hydroxymethylbilane <=> Uroporphyrinogen III. Reaction R03165 (hemD), as in step 6 of module M00121.
(6) Uroporphyrinogen III <=> Precorrin 2. 2 S-Adenosyl-L-methionine + Uroporphyrinogen III <=> 2 S-Adenosyl-L-homocysteine + Precorrin 2 (R03194, EC 2.1.1.107). Catalysed by uroporphyrin-III C-methyltransferase: cobA (PERMA_0310).
(7) Precorrin 2 <=> Sirohydrochlorin. Precorrin 2 + NAD+ <=> Sirohydrochlorin + NADH + H+ (R03947, EC 1.3.1.76). Catalysed by precorrin-2 dehydrogenase: PERMA_0893.
(8) Sirohydrochlorin <=> Siroheme. Reaction R02864. No gene is listed for this step.

[Shikimate pathway, phosphoenolpyruvate + erythrose-4P => chorismate (module M00022, partly present)]
(1) Phosphoenolpyruvate + D-Erythrose 4-phosphate <=> 2-Dehydro-3-deoxy-D-arabino-heptonate 7-phosphate. Reaction R01826. No gene is listed for this step.
(2) 2-Dehydro-3-deoxy-D-arabino-heptonate 7-phosphate <=> 3-Dehydroquinate. Reaction R03083. No gene is listed for this step.
(3) 3-Dehydroquinate <=> 3-Dehydroshikimate. 3-Dehydroquinate <=> 3-Dehydroshikimate + H2O (R03084, EC 4.2.1.10). Catalysed by 3-dehydroquinate dehydratase I: aroD (PERMA_0321).
(4) 3-Dehydroshikimate <=> Shikimate. Shikimate + NADP+ <=> 3-Dehydroshikimate + NADPH + H+ (R02413, EC 1.1.1.25). Catalysed by shikimate dehydrogenase: aroE (PERMA_1072).
(5) Shikimate <=> Shikimate 3-phosphate. ATP + Shikimate <=> ADP + Shikimate 3-phosphate (R02412, EC 2.7.1.71). Catalysed by shikimate kinase: aroK (PERMA_1404).
(6) Shikimate 3-phosphate <=> 5-O-(1-Carboxyvinyl)-3-phosphoshikimate. Phosphoenolpyruvate + Shikimate 3-phosphate <=> Orthophosphate + 5-O-(1-Carboxyvinyl)-3-phosphoshikimate (R03460, EC 2.5.1.19). Catalysed by 3-phosphoshikimate 1-carboxyvinyltransferase: aroA (PERMA_1722).
(7) 5-O-(1-Carboxyvinyl)-3-phosphoshikimate <=> Chorismate. 5-O-(1-Carboxyvinyl)-3-phosphoshikimate <=> Chorismate + Orthophosphate (R01714, EC 4.2.3.5). Catalysed by chorismate synthase: aroC (PERMA_0190).

[Ornithine-ammonia cycle (module M00978, partly present)]
(1) Ammonia <=> L-Glutamine. ATP + L-Glutamate + Ammonia <=> ADP + Orthophosphate + L-Glutamine (R00253, EC 6.3.1.2). Catalysed by glutamine synthetase: glnA (PERMA_1586).
(2) L-Glutamine <=> Carbamoyl phosphate. 2 ATP + L-Glutamine + HCO3- + H2O <=> 2 ADP + Orthophosphate + L-Glutamate + Carbamoyl phosphate (R00575, EC 6.3.5.5). Catalysed by carbamoyl-phosphate synthase large subunit: PERMA_0858, PERMA_0883, PERMA_1121; carbamoyl-phosphate synthase small subunit: carA (PERMA_1285).
(3) Carbamoyl phosphate <=> L-Citrulline. Carbamoyl phosphate + L-Ornithine <=> Orthophosphate + L-Citrulline (R01398, EC 2.1.3.3). Catalysed by ornithine carbamoyltransferase: argF (PERMA_0628).
(4) L-Citrulline <=> N-(L-Arginino)succinate. ATP + L-Citrulline + L-Aspartate <=> AMP + Diphosphate + N-(L-Arginino)succinate (R01954, EC 6.3.4.5). Catalysed by argininosuccinate synthase: argG (PERMA_1950).
(5) N-(L-Arginino)succinate <=> L-Arginine. N-(L-Arginino)succinate <=> Fumarate + L-Arginine (R01086, EC 4.3.2.1). Catalysed by argininosuccinate lyase: argH (PERMA_0095).
(6) L-Arginine <=> CO2 + Ammonia. Reaction R13308. No gene is listed for this step.

[Glyoxylate cycle (module M00012, partly present)]
(1) Acetyl-CoA + Oxaloacetate <=> Citrate. Citrate + CoA <=> Acetyl-CoA + H2O + Oxaloacetate (R00351, EC 2.3.3.5). Catalysed by 2-methylcitrate synthase: PERMA_1528.
(2) Citrate <=> cis-Aconitate. Citrate <=> cis-Aconitate + H2O (R01325, EC 4.2.1.3). Catalysed by aconitate hydratase 2 / 2-methylisocitrate dehydratase: acnB (PERMA_1441).
(3) cis-Aconitate <=> Isocitrate. Isocitrate <=> cis-Aconitate + H2O (R01900, EC 4.2.1.3). Catalysed by aconitate hydratase 2 / 2-methylisocitrate dehydratase: acnB.
(4) Isocitrate <=> Glyoxylate. Reaction R00479. No gene is listed for this step.
(5) Acetyl-CoA + Glyoxylate => (S)-Malate. Reaction R00472 or R00473 then R10612. No gene is listed for this step.
(6) (S)-Malate <=> Oxaloacetate. (S)-Malate + NAD+ <=> Oxaloacetate + NADH + H+ (R00342, EC 1.1.1.37). Catalysed by malate dehydrogenase: PERMA_1130.

[C10-C20 isoprenoid biosynthesis, bacteria (module M00364, partly present)]
(1) Dimethylallyl diphosphate + Isopentenyl diphosphate <=> Geranyl diphosphate. Dimethylallyl diphosphate + Isopentenyl diphosphate <=> Diphosphate + Geranyl diphosphate (R01658, EC 2.5.1.1). Catalysed by geranylgeranyl diphosphate synthase, type II: PERMA_0361.
(2) Geranyl diphosphate + Isopentenyl diphosphate <=> trans,trans-Farnesyl diphosphate. Geranyl diphosphate + Isopentenyl diphosphate <=> Diphosphate + trans,trans-Farnesyl diphosphate (R02003, EC 2.5.1.10). Catalysed by geranylgeranyl diphosphate synthase, type II: PERMA_0361.
(3) trans,trans-Farnesyl diphosphate + Isopentenyl diphosphate <=> Geranylgeranyl diphosphate. trans,trans-Farnesyl diphosphate + Isopentenyl diphosphate <=> Diphosphate + Geranylgeranyl diphosphate (R02061, EC 2.5.1.29). Catalysed by geranylgeranyl diphosphate synthase, type II: PERMA_0361.

[Further reactions]
trans-Anhydromevalonate 5-phosphate <=> Isopentenyl phosphate. trans-Anhydromevalonate 5-phosphate <=> Isopentenyl phosphate + CO2 (R12895, EC 4.1.1.126). Catalysed by flavin prenyltransferase: PERMA_0863.
2-Phosphoglycolate <=> Glycolate. 2-Phosphoglycolate + H2O <=> Glycolate + Orthophosphate (R01334, EC 3.1.3.18). Catalysed by phosphoglycolate phosphatase: PERMA_1639.
Glycolate + Oxygen <=> Glyoxylate + Hydrogen peroxide (R00475, EC 1.1.3.15). Catalysed by glycolate dehydrogenase FAD-linked subunit: PERMA_1763; glycolate dehydrogenase iron-sulfur subunit: PERMA_0921.
Glycine <=> L-Serine. 5,10-Methylenetetrahydrofolate + Glycine + H2O <=> Tetrahydrofolate + L-Serine (R00945, EC 2.1.2.1). Catalysed by glycine hydroxymethyltransferase: glyA (PERMA_1104).
Glycine <=> Ammonia. Glycine + Tetrahydrofolate + NAD+ <=> 5,10-Methylenetetrahydrofolate + Ammonia + CO2 + NADH + H+ (R01221, EC 1.4.1.27). Catalysed by dihydrolipoyl dehydrogenase: lpdA (PERMA_0560); glycine cleavage system H protein: gcvH (PERMA_0108).
Demethylmenaquinol <=> Menaquinol. Demethylmenaquinol + S-Adenosyl-L-methionine <=> Menaquinol + S-Adenosyl-L-homocysteine (R09736, EC 2.1.1.163). Catalysed by demethylmenaquinone methyltransferase / 2-methoxy-6-polyprenyl-1,4-benzoquinol methylase: PERMA_1008, PERMA_1475.
4-Hydroxybenzoate + all-trans-Polyprenyl diphosphate <=> 4-Hydroxy-3-polyprenylbenzoate. all-trans-Polyprenyl diphosphate + 4-Hydroxybenzoate <=> 4-Hydroxy-3-polyprenylbenzoate + Diphosphate (R05000, EC 2.5.1.39). Catalysed by 4-hydroxybenzoate polyprenyltransferase: PERMA_1467.
4-Hydroxy-3-polyprenylbenzoate <=> 2-Polyprenylphenol. 2-Polyprenylphenol + CO2 <=> 4-Hydroxy-3-polyprenylbenzoate (R04985, EC 4.1.1.98). Catalysed by 4-hydroxy-3-polyprenylbenzoate decarboxylase: PERMA_0005; flavin prenyltransferase: PERMA_0863.
2-Methoxy-6-all-trans-polyprenyl-1,4-benzoquinol <=> 5-Methoxy-2-methyl-3-(all-trans-polyprenyl)benzene-1,4-diol. S-Adenosyl-L-methionine + 2-Methoxy-6-all-trans-polyprenyl-1,4-benzoquinol <=> S-Adenosyl-L-homocysteine + 5-Methoxy-2-methyl-3-(all-trans-polyprenyl)benzene-1,4-diol (R09737, EC 2.1.1.201). Catalysed by demethylmenaquinone methyltransferase / 2-methoxy-6-polyprenyl-1,4-benzoquinol methylase: PERMA_1008, PERMA_1475.
D-Fructose 6-phosphate <=> D-Mannose 6-phosphate. D-Mannose 6-phosphate <=> D-Fructose 6-phosphate (R00772, EC 5.3.1.8). Catalysed by mannose-1-phosphate guanylyltransferase / mannose-6-phosphate isomerase: PERMA_2004.
D-Mannose 1-phosphate <=> GDP-mannose. GTP + D-Mannose 1-phosphate <=> Diphosphate + GDP-mannose (R00885, EC 2.7.7.13). Catalysed by mannose-1-phosphate guanylyltransferase / mannose-6-phosphate isomerase: PERMA_2004.
Anthraniloyl-CoA <=> 2-Methylquinolin-4-ol. Anthraniloyl-CoA + 2 Malonyl-CoA <=> 2-Methylquinolin-4-ol + 3 CO2 + 3 CoA (R12049, EC 2.3.1.-). Catalysed by acyl carrier protein: acpP (PERMA_0508).
Indoleglycerol phosphate <=> Indole. Indoleglycerol phosphate <=> Indole + D-Glyceraldehyde 3-phosphate (R02340, EC 4.2.1.20). Catalysed by tryptophan synthase alpha chain: trpA; tryptophan synthase beta chain: trpB; tryptophan synthase beta chain: PERMA_0647.
L-Methionine <=> S-Adenosyl-L-methionine. Orthophosphate + Diphosphate + S-Adenosyl-L-methionine <=> ATP + L-Methionine + H2O (R00177, EC 2.5.1.6). Catalysed by S-adenosylmethionine synthetase: PERMA_0400, metK (PERMA_0559).
dTDP-glucose <=> dTDP-4-oxo-6-deoxy-D-glucose. dTDP-glucose <=> dTDP-4-oxo-6-deoxy-D-glucose + H2O (R06513, EC 4.2.1.46). Catalysed by dTDP-glucose 4,6-dehydratase: PERMA_1747.
Chorismate <=> Prephenate (R01715, EC 5.4.99.5). Catalysed by chorismate mutase / prephenate dehydratase: pheA (PERMA_0230).
